1354.41 (emmamglass/Bacterial_Pathogens_GENRE_Database): Metabolism of xenobiotics by cytochrome P450
Organism: Enterococcus hirae
21 reactions and 5 genes.
The model file names no subsystems; reactions are grouped by the subsystem or pathway that their identifiers have in BiGG, VMH, KEGG or MetaCyc, so a group may be only a fragment of its pathway.
The model names genes by KEGG entries, such as sar:SAR0971. These are probably homologs, not this organism's own genes.

1. glutathione-S-transferase (rxn16246_c), EC 2.5.1.18
   2,3-Epoxyaflatoxin B1 + GSH <=> Aflatoxin B1exo-8,9-epoxide-GSH  (cytosol)
   Genes: sar:SAR0971

2. 1,1-Dichloroethylene-Epoxide:Glutathione S-(Chloroepoxyethyl)Transferase [2-(S-Glutathionyl)Acetyl-Chloride-Forming] (rxn04895_c), EC 2.5.1.18
   2,2-Dichlorooxirane + GSH <=> 2-(S-Glutathionyl)acetyl chloride + Cl- + H+  (cytosol)
   Genes: sar:SAR0971

3. Trichloroethene:Glutathione S-(1,2-Dichlorovinyl)Transferase (rxn04903_c), EC 2.5.1.18
   TCE + GSH <=> DCVG + H+ + Cl-  (cytosol)
   Genes: sar:SAR0971

4. 2-(S-Glutathionyl)Acetyl-Chloride:Glutathione 2-(S-Glutathionyl)Acetyltransferase (rxn07181_c), EC 2.5.1.18
   GSH + 2-(S-Glutathionyl)acetyl chloride <=> 2-(S-Glutathionyl)acetyl glutathione + H+ + Cl-  (cytosol)
   Genes: sar:SAR0971

5. Chloroacetyl-Chloride:Glutathione S-Chloroacetyltransferase (rxn04896_c), EC 2.5.1.18
   Chloroacetyl chloride + GSH <=> S-(2-Chloroacetyl)glutathione + H+ + Cl-  (cytosol)
   Genes: sar:SAR0971

6. 1-Nitro-5-Hydroxy-6-Glutathionyl-5,6-Dihydronaphthalene Glutathione-Lyase (Epoxide-Forming) (rxn04832_c), EC 2.5.1.18
   1-Nitronaphthalene-5,6-oxide + GSH <=> 1-Nitro-5-hydroxy-6-glutathionyl-5,6-dihydronaphthalene  (cytosol)
   Genes: sar:SAR0971

7. 1-Nitro-7-Hydroxy-8-Glutathionyl-7,8-Dihydronaphthalene Glutathione-Lyase (Epoxide-Forming) (rxn04830_c), EC 2.5.1.18
   1-Nitronaphthalene-7,8-oxide + GSH <=> 1-Nitro-7-hydroxy-8-glutathionyl-7,8-dihydronaphthalene  (cytosol)
   Genes: sar:SAR0971

8. 2,3-Dihydro-2-S-Glutathionyl-3-Hydroxy Bromobenzene Glutathione-Lyase (Epoxide-Forming) (rxn04873_c), EC 2.5.1.18
   Bromobenzene-2,3-oxide + GSH <=> 2,3-Dihydro-2-S-glutathionyl-3-hydroxy bromobenzene  (cytosol)
   Genes: sar:SAR0971

9. 7,8-dihydro-7-hydroxy-8-S-glutathionyl-benzo[a]pyrene hydrolase (rxn15652_c), EC 2.5.1.18
   Benzo[a]pyrene-cis-7,8-dihydrodiol + GSH <=> 7,8-Dihydro-7-hydroxy-8-S-glutathionyl-benzo[a]pyrene + H2O  (cytosol)
   Genes: sar:SAR0971

10. (1S)-Hydroxy-(2S)-Glutathionyl-1,2-Dihydronaphthalene Glutathione-Lyase (Epoxide-Forming) (rxn04811_c), EC 2.5.1.18
   (1S,2R)-Naphthalene epoxide + GSH <=> (1S)-Hydroxy-(2S)-glutathionyl-1,2-dihydronaphthalene  (cytosol)
   Genes: sar:SAR0971

11. S-(2,2-Dichloro-1-Hydroxy)Ethyl-Glutathione 2,2-Dichloroacetaldehyde-Lyase (Glutathione-Forming) (rxn04894_c), EC 2.5.1.18
   2,2-Dichloroacetaldehyde + GSH <=> S-(2,2-Dichloro-1-hydroxy)ethyl glutathione  (cytosol)
   Genes: sar:SAR0971

12. 4,5-Dihydro-4-Hydroxy-5-S-Glutathionyl-Benzo[A]Pyrene Glutathione-Lyase (Epoxide-Forming) (rxn04886_c), EC 2.5.1.18
   Benzo[a]pyrene-4,5-oxide + GSH <=> 4,5-Dihydro-4-hydroxy-5-S-glutathionyl-benzo[a]pyrene  (cytosol)
   Genes: sar:SAR0971

13. 2-Bromoacetaldehyde:Glutathione S-(Formylmethyl)Transferase (rxn31883_c), EC 2.5.1.18
   2-Bromoacetaldehyde + GSH <=> HBr + S-(Formylmethyl)glutathione + H+  (cytosol)
   Genes: sar:SAR0971

14. 1,2-Dibromoethane:Glutathione Ethylenetransferase (rxn32152_c), EC 2.5.1.18
   1,2-Dibromoethane + GSH <=> Glutathione episulfonium ion + H+ + 2 HBr  (cytosol)
   Genes: sar:SAR0971

15. (1R)-Glutathionyl-(2R)-Hydroxy-1,2-Dihydronaphthalene Glutathione-Lyase (Epoxide-Forming) (rxn04810_c), EC 2.5.1.18
   GSH + (1S,2R)-Naphthalene epoxide <=> (1R)-Glutathionyl-(2R)-hydroxy-1,2-dihydronaphthalene  (cytosol)
   Genes: sar:SAR0971

16. 3,4-Dihydro-3-Hydroxy-4-S-Glutathionyl Bromobenzene Glutathione-Lyase (Epoxide-Forming) (rxn04872_c), EC 2.5.1.18
   Bromobenzene-3,4-oxide + GSH <=> 3,4-Dihydro-3-hydroxy-4-S-glutathionyl bromobenzene  (cytosol)
   Genes: sar:SAR0971

17. 1-Nitro-5-Glutathionyl-6-Hydroxy-5,6-Dihydronaphthalene Glutathione-Lyase (Epoxide-Forming) (rxn04833_c), EC 2.5.1.18
   GSH + 1-Nitronaphthalene-5,6-oxide <=> 1-Nitro-5-glutathionyl-6-hydroxy-5,6-dihydronaphthalene  (cytosol)
   Genes: sar:SAR0971

18. (1R)-Hydroxy-(2R)-Glutathionyl-1,2-Dihydronaphthalene Glutathione-Lyase (Epoxide-Forming) (rxn04809_c), EC 2.5.1.18
   (1R,2S)-Naphthalene epoxide + GSH <=> (1R)-Hydroxy-(2R)-glutathionyl-1,2-dihydronaphthalene  (cytosol)
   Genes: sar:SAR0971

19. 1-Nitro-7-Glutathionyl-8-Hydroxy-7,8-Dihydronaphthalene Glutathione-Lyase (Epoxide-Forming) (rxn04831_c), EC 2.5.1.18
   GSH + 1-Nitronaphthalene-7,8-oxide <=> 1-Nitro-7-glutathionyl-8-hydroxy-7,8-dihydronaphthalene  (cytosol)
   Genes: sar:SAR0971

20. Trichloroethanol:NAD+ oxidoreductase (rxn32682_c), EC 1.1.1.1
   Chloral hydrate + NADH + H+ <=> Trichloroethanol + H2O + NAD  (cytosol)
   Genes: efc:EFAU004_00331 or lros:LROSL1_0248 or reh:H16_B1699

21. 1,2-Dihydronaphthalene-1,2-diol dehydrogenase (rxn32876_c), EC 1.3.1.20
   1,2-Dihydronaphthalene-1,2-diol + NADP => 1,2-Naphthalenediol + NADPH + H+  (cytosol)
   Genes: ppy:PPE_00921

Genes: sar:SAR0971, efc:EFAU004_00331, lros:LROSL1_0248, reh:H16_B1699, ppy:PPE_00921